One subsystem of AGORA2 Acinetobacter baumannii AB210, a genome-scale metabolic model of Acinetobacter baumannii AB210, version 2.01: 13 reactions and 8 genes.

1. Cobinamide adenyltransferase, EC 2.5.1.17
   ATP + Cobinamide + proton ⇌ Adenosyl cobinamide + triphosphate(5-)  (cytosol)

2. Adenosyl cobinamide kinase, EC 2.7.1.156
   Adenosyl cobinamide + ATP → Adenosyl cobinamide phosphate + ADP + proton  (cytosol)
   Genes: AB210_RS08620

3. Adenosyl cobinamide phosphate guanyltransferase, EC 2.7.1.156
   Adenosyl cobinamide phosphate + GTP + proton → Adenosine-GDP-cobinamide + Diphosphate  (cytosol)
   Genes: 886886.3.602_35.peg

4. Adenosylcobalamin 5-phosphate synthase, EC 3.1.3.73
   Adenosine-GDP-cobinamide + N1-(alpha-D-ribosyl)-5,6-dimethylbenzimidazole → Adenosylcobalamin + GMP + proton  (cytosol)
   Genes: 886886.3.606_37.peg

5. Adenosyl cobinamide kinase (GTP), EC 2.7.1.156
   Adenosyl cobinamide + GTP → Adenosyl cobinamide phosphate + GDP + proton  (cytosol)
   Genes: AB210_RS08620

6. Oxygen Independent coproporphyrinogen-III oxidase, EC 1.3.99.22
   2 S-Adenosyl-L-methionine + Coproporphyrinogen III → 2 Carbon dioxide + 2 5-Deoxyadenosine + 2 L-methionine + Protoporphyrinogen IX  (cytosol)

7. protoporphyrinogen oxidase (anaerobic), EC 1.3.3.4
   3 Fumarate + Protoporphyrinogen IX → Protoporphyrin + 3 Succinate  (cytosol)

8. cob(I)yrinic acid a,c-diamide adenosyltransferase, EC 2.5.1.17
   ATP + Cob(I)yrinate a,c diamide + proton → Adenosyl cobyrinate diamide + triphosphate(5-)  (cytosol)
   Genes: 886886.3.2979_31.peg

9. alpha-ribazole 5-phosphate phosphatase, EC 3.1.3.-
   N1-(5-Phospho-alpha-D-ribosyl)-5,6-dimethylbenzimidazole + Water → hydrogenphosphate + N1-(alpha-D-ribosyl)-5,6-dimethylbenzimidazole  (cytosol)
   Genes: AB210_RS19655 or AB210_RS08630

10. S adenosyl L methionine uroporphyrinogen III C methyltransferase
   S-Adenosyl-L-methionine + Uroporphyrinogen III ⇌ S-Adenosyl-L-homocysteine + proton + Precorrin 1  (cytosol)
   Genes: AB210_RS19495

11. S adenosyl L methionine precorrin 1 C methyltransferase
   S-Adenosyl-L-methionine + Precorrin 1 ⇌ S-Adenosyl-L-homocysteine + dihydrosirohydrochlorin  (cytosol)
   Genes: AB210_RS19495

12. sirohydrochlorin dehydrogenase (NAD), EC 1.3.1.76, 2.1.1.107
   dihydrosirohydrochlorin + Nicotinamide adenine dinucleotide → proton + Nicotinamide adenine dinucleotide - reduced + sirohydrochlorin  (cytosol)
   Genes: 886886.3.2877_1_2.peg or 886886.3.2877_1_2.peg

13. sirohydrochlorin ferrochelatase, EC 2.1.1.107, 1.3.1.76, 4.99.1.4
   Fe2+ + sirohydrochlorin → 3 proton + Siroheme  (cytosol)
   Genes: AB210_RS19495

Subsystem: Vitamin B12 metabolism